EMBL GEMs Odoribacter splanchnicus DSM 20712 DSM 220712: Exchange and demand reactions
Organism: Odoribacter splanchnicus DSM 20712 DSM 220712
136 reactions.

Boundary reactions, extracellular space, both ways: D-Glucose; H2O; 1,4-alpha-D-glucan; 2',3'-Cyclic AMP; 2',3'-Cyclic CMP; 2',3'-Cyclic GMP; 2',3'-Cyclic UMP; H+; 2-Phosphoglycolate; L-Leucine; 3-Methylbutanoic acid; L-Alanine; Chloride; 5-Methylthio-D-ribose; Dextrin; L-Arabinose; Alpha-L-Arabinan (3 subunits); 4-Aminobutanoate; Acetoacetate; Acetaldehyde; Acetate; Choline; Phosphate; Adenosine; Ammonium; L-Malate; L-Asparagine; D-Alanine; L-Glutamine; Allantoin; Cys-Gly; N-Acetyl-D-glucosamine(anhydrous)N-Acetylmuramic acid; D Arabinose; Fe3+; L-Lysine; L-Aspartate; Potassium; L-Proline; Methanol; Butyrate (n-C4:0); Calcium; Cellulose (n=6 repeating units); Citrate; Magnesium; Mn2+; Co2+; Zinc; Succinate; Formate; CO2; Cu2+; O2; L-Cystathionine; L-Glutamate; Cytidine; Deoxyadenosine; Decanoate (n-C10:0); Deoxycytidine; Dodecanoate (n-C12:0); D-Serine; Deoxyuridine; Phosphoethanolamine KDO(2)-lipid (A); Hexadecanoate (n-C16:0); Hexadecenoate (n-C16:1); Octadecanoate (n-C18:0); Octadecenoate (n-C18:1); Tetradecanoate (n-C14:0); Ethanolamine; Ethanol; H2; Fe2+; Enterochelin; Fe-enterobactin; Fumarate; D-Galactose; Galactitol; D-Glucuronate; Beta-1,3/1,4-glucan (Barley, n=6, Glc beta1->3,4 Glc); Beta-1,3/1,4-glucan (Barley, n=4, Glc beta1->3,4 Glc); Glycerol 3-phosphate; D-Glyceraldehyde; Glycine betaine; Glycolate; Glycerol; 4-Amino-4-deoxy-L-arabinose modified core oligosaccharide lipid A (G. metallireducens, variant 1); 4-Amino-4-deoxy-L-arabinose modified core oligosaccharide lipid A (G. metallireducens, variant 2); Guanine; Hydrogen sulfide; 4-Hydroxyphenylacetate; Hypoxanthine; L-Isoleucine; Myo-Inositol; KDO(2)-lipid IV(A); Alpha L Arabinan; Lactose; L-alanine-L-glutamate; L-Lactate; Laminaribiose; Laminarin (n=30 repeat units, beta -1,3 glc); Maltoheptaose; Mannotetraose; Melibiose; Nitrous oxide; Nitrite; UMP; Nitrate; Nitric oxide; Uridine; Undecaprenyl diphosphate galactose-rhamnose-mannose-abequose-acetyl; Octanoate (n-C8:0); L-Prolinylglycine; Pyruvate; Sulfate; L-Valine; Raffinose; Spermidine; Urea; Salmochelin-S4-Fe-III; Salmochelin-S4; Sulfur; Sucrose; D-tartrate; Thymidine; Thymine; Toluene; Trehalose; Tetradecenoate (n-C14:1); Xylan (4 backbone units, 1 glcur side chain); Xylotriose; D-Xylose; Xylobiose; L-Xylulose.
Boundary reactions, cytosol, leaves the system: 4-Hydroxy-benzyl alcohol; 5'-deoxyribose; Lipoate (protein bound); (2R,4S)-2-methyl-2,3,3,4-tetrahydroxytetrahydrofuran.